Reactions with no subsystem in Limosilactobacillus fermentum (part 2 of 2)
Subsystem of Lactobacillus fermentum strain S6 (Tjmoutinho/Lactobacillus), a genome-scale metabolic model of Limosilactobacillus fermentum. It holds 288 reactions and 213 genes.

reaction | equation | compartment | EC | gene rule | PMID
rxn00554_c: CTP:D-fructose-6-phosphate 1-phosphotransferase | CTP + D-fructose-6-phosphate <=> H+ + CDP + D-fructose-1,6-bisphosphate | cytosol | 2.7.1.11 | 1613_._134_._peg_._1414 or 1613_._134_._peg_._502 | -
rxn00559_c: D-mannose-6-phosphate aldose-ketose-isomerase | D-mannose-6-phosphate <=> D-fructose-6-phosphate | cytosol | 5.3.1.8 | 1613_._134_._peg_._326 | -
rxn00558_c: D-glucose-6-phosphate aldose-ketose-isomerase | D-glucose-6-phosphate <=> D-fructose-6-phosphate | cytosol | 5.3.1.9 | 1613_._134_._peg_._1498 or 1613_._134_._peg_._1550 or 1613_._134_._peg_._504 | -
rxn08936_c: Maltodextrin glucosidase (maltoheptaose) | H2O + Maltoheptaose <=> D-Glucose + Maltohexaose | cytosol | - | 1613_._134_._peg_._1285 or 1613_._134_._peg_._1299 | -
rxn09978_c: beta-glucosidase (methyl-alpha-D-glucoside) | H2O + alpha-Methyl-D-glucoside <=> D-Glucose + Methanol | cytosol | 3.2.1.21 | 1613_._134_._peg_._347 or 1613_._134_._peg_._348 or 1613_._134_._peg_._935 or 1613_._134_._peg_._936 | -
rxn09979_c: beta-glucosidase | H2O + beta-Methylglucoside <=> D-Glucose + Methanol | cytosol | 3.2.1.21 | 1613_._134_._peg_._347 or 1613_._134_._peg_._348 or 1613_._134_._peg_._935 or 1613_._134_._peg_._936 | -
rxn05814_c: ATP:nucleoside-phosphate phosphotransferase | ATP + Nucleoside phosphate <=> ADP + NDP | cytosol | 2.7.4.4 | 1613_._134_._peg_._410 | -
rxn10317_c: myristoyl-lipoteichoic acid synthesis (n=24), unlinked, D-alanine substituted | 24 ATP + 24 D-Alanine + Myristoyllipoteichoic acid (n=24), linked, unsubstituted => 24 PPi + 24 AMP + 50 H+ + Myristoyllipoteichoic acid (n=24), linked, D-alanine substituted | cytosol | - | 1613_._134_._peg_._1140 | -
rxn08296_c: diacylglycerol kinase (n-C14:1) | ATP + 1,2-Diacyl-sn-glycerol ditetradec-7-enoyl <=> ADP + 1,2-ditetradec-7-enoyl-sn-glycerol 3-phosphate | cytosol | 2.7.1.107 | 1613_._134_._peg_._1898 | -
rxn08308_c: CDP-diacylglycerol synthetase (n-C14:1) | CTP + 1,2-ditetradec-7-enoyl-sn-glycerol 3-phosphate <=> PPi + H+ + CDP-1,2-ditetradec-7-enoylglycerol | cytosol | 2.7.7.41 | 1613_._134_._peg_._125 | -
rxn08971_c: NADH dehydrogenase (menaquinone-8 & 0 protons) | NADH + H+ + Menaquinone 8 => NAD + Menaquinol 8 | cytosol | 1.6.5.3 | 1613_._134_._peg_._199 | -
rxn08976_c: quinone reductase | NADH + H+ + 2-Demethylmenaquinone 8 => NAD + 2-Demethylmenaquinol 8 | cytosol | 1.6.5.2, 1.6.5.3 | 1613_._134_._peg_._199 | -
rxn02687_c: rxn02687 | NAD + (R)-Mandelate <=> NADH + H+ + Benzoylformate | cytosol | 1.1.1.379, 1.2.1.- | 1613_._134_._peg_._516 | -
rxn02703_c: ATP:sedoheptulose 1-phosphotransferase | ATP + Volemulose <=> ADP + Sedoheptulose 1-phosphate | cytosol | 2.7.1.3 | 1613_._134_._peg_._1547 | -
rxn08521_c: reduced-riboflavin:NAD+ oxidoreductase | NADH + 2 H+ + Riboflavin <=> NAD + Reduced riboflavin | cytosol | 1.5.1.30, 1.5.1.41 | 1613_._134_._peg_._418 | -
rxn02113_c: 2-Acetolactate carboxy-lyase | H+ + ALCTT => CO2 + ACTN | cytosol | 4.1.1.5 | 1613_._134_._peg_._1556 | -
rxn10060_c: NAD kinase (dTTP) | NAD + TTP <=> NADP + H+ + dTDP | cytosol | 2.7.1.23 | 1613_._134_._peg_._1103 | -
rxn12638_c: methionyl aminopeptidase | H2O + gly-pro-L => Glycine + L-Proline | cytosol | - | 1613_._134_._peg_._1353 or 1613_._134_._peg_._421 | -
rxn08792_c: lactate oxidation | L-Lactate + Ubiquinone-8 => Pyruvate + Ubiquinol-8 | cytosol | 1.1.2.3 | 1613_._134_._peg_._1073 or 1613_._134_._peg_._1860 or 1613_._134_._peg_._817 | -
rxn02185_c: 2-Acetolactate pyruvate-lyase (carboxylating) | TPP + ALCTT <=> Pyruvate + 2-Hydroxyethyl-ThPP | cytosol | 2.2.1.6 | 1613_._134_._peg_._865 | -
rxn10256_c: isopentadecanoyl-Diacylglycerol kinase | ATP + 1,2-Diisopentadecanoyl-sn-glycerol <=> ADP + 1,2-diisopentadecanoyl-sn-glycerol 3-phosphate | cytosol | 2.7.1.107 | 1613_._134_._peg_._1898 | -
rxn10223_c: isopentadecanoyl-phosphatidate cytidylyltransferase | CTP + 1,2-diisopentadecanoyl-sn-glycerol 3-phosphate <=> PPi + H+ + CDP-1,2-diisopentadecanoylglycerol | cytosol | 2.7.7.41 | 1613_._134_._peg_._125 | -
rxn03848_c: Biuret amidohydrolase | H2O + H+ + Biuret <=> CO2 + NH3 + Urea | cytosol | 3.5.1.84 | 1613_._134_._peg_._1064 or 1613_._134_._peg_._450 | -
rxn08300_c: diacylglycerol kinase (n-C18:1) | ATP + 1,2-Diacyl-sn-glycerol dioctadec-11-enoyl <=> ADP + 1,2-dioctadec-11-enoyl-sn-glycerol 3-phosphate | cytosol | 2.7.1.107 | 1613_._134_._peg_._1898 | -
rxn08312_c: CDP-diacylglycerol synthetase (n-C18:1) | CTP + 1,2-dioctadec-11-enoyl-sn-glycerol 3-phosphate <=> PPi + H+ + CDP-1,2-dioctadec-11-enoylglycerol | cytosol | 2.7.7.41 | 1613_._134_._peg_._125 | -
rxn08297_c: diacylglycerol kinase (n-C16:0) | ATP + 1,2-Diacyl-sn-glycerol dihexadecanoyl <=> ADP + 1,2-dihexadecanoyl-sn-glycerol 3-phosphate | cytosol | 2.7.1.107 | 1613_._134_._peg_._1898 | -
rxn08309_c: CDP-diacylglycerol synthetase (n-C16:0) | CTP + 1,2-dihexadecanoyl-sn-glycerol 3-phosphate <=> PPi + H+ + CDP-1,2-dihexadecanoylglycerol | cytosol | 2.7.7.41 | 1613_._134_._peg_._125 | -
rxn10322_c: isopentadecanoyl-lipoteichoic acid synthesis (n=24), unlinked, D-alanine substituted | 24 ATP + 24 D-Alanine + Isopentadecanoyllipoteichoic acid (n=24), linked, unsubstituted => 24 PPi + 24 AMP + 48 H+ + Isopentadecanoyllipoteichoic acid (n=24), linked, D-alanine substituted | cytosol | - | 1613_._134_._peg_._1140 | -
rxn05450_c: 14-methyl-trans-pentadec-2-enoyl-ACP:NAD+ oxidoreductase (A-specific) | NADH + H+ + 14-methyl-trans-pentadec-2-enoyl-ACP => NAD + 14-methyl-pentadecanoyl-ACP | cytosol | 1.3.1.0 | 1613_._134_._peg_._1748 | -
rxn03406_c: Undecaprenyl-diphospho-N-acetylmuramoyl-(N-acetylglucosamine)- | ATP + NH3 + Undecaprenyl-diphospho-N-acetylmuramoyl-(N-acetylglucosamine)-L-alanyl-D-glutamyl-L-lysyl-D-alanyl-D-alanine => ADP + Phosphate + H+ + Undecaprenyl-diphospho-N-acetylmuramoyl-(N-acetylglucosamine)-L-alanyl-D-glutaminyl-L-lysyl-D-alanyl-D-alanine | cytosol | 6.3.1.2 | 1613_._134_._peg_._430 | -
rxn05448_c: 10-methyl-trans-undec-2-enoyl-ACP:NAD+ oxidoreductase (A-specific) | NADH + H+ + 10-methyl-trans-undec-2-enoyl-ACP => NAD + 10-methyl-undecanoyl-ACP | cytosol | 1.3.1.0 | 1613_._134_._peg_._1748 | -
rxn05425_c: 10-methyl-undecanoyl-ACP:malonyl-[acyl-carrier-protein] C-acyltransferase (decarboxylating) | Malonyl-acyl-carrierprotein- + 10-methyl-undecanoyl-ACP => CO2 + ACP + 12-methyl-3-oxo-tridecanoyl-ACP | cytosol | 2.3.1.0 | 1613_._134_._peg_._1738 and 1613_._134_._peg_._1742 | -
rxn05446_c: 6-methyl-trans-hept-2-enoyl-ACP:NAD+ oxidoreductase (A-specific) | NADH + H+ + 6-methyl-trans-hept-2-enoyl-ACP => NAD + 6-methyl-heptanoyl-ACP | cytosol | 1.3.1.0 | 1613_._134_._peg_._1748 | -
rxn05417_c: 6-methyl-heptanoyl-ACP:malonyl-[acyl-carrier-protein] C-acyltransferase (decarboxylating) | Malonyl-acyl-carrierprotein- + 6-methyl-heptanoyl-ACP => CO2 + ACP + 8-methyl-3-oxo-nonanoyl-ACP | cytosol | 2.3.1.0 | 1613_._134_._peg_._1738 and 1613_._134_._peg_._1742 | -
rxn09562_c: guanylate kinase (GMP:dATP) | H+ + dATP + GMP <=> GDP + dADP | cytosol | - | 1613_._134_._peg_._410 | -
rxn03282_c: rxn03282 | NAD + 5beta-Cholestane-3alpha,7alpha,26-triol <=> NADH + H+ + 3alpha,7alpha-Dihydroxy-5beta-cholestan-26-al | cytosol | 1.1.1.1 | 1613_._134_._peg_._1303 or 1613_._134_._peg_._1404 or 1613_._134_._peg_._1702 or 1613_._134_._peg_._256 or 1613_._134_._peg_._666 | -
rxn01259_c: Isomaltose 6-alpha-D-glucanohydrolase | H2O + Brachiose => 2 D-Glucose | cytosol | 3.2.1.10 | 1613_._134_._peg_._1285 or 1613_._134_._peg_._1299 | -
rxn13784_c: RNA transcription | => RNA transcription | cytosol | - | 1613_._134_._peg_._114 and 1613_._134_._peg_._1186 and 1613_._134_._peg_._1187 and 1613_._134_._peg_._1205 and 1613_._134_._peg_._1628 and 1613_._134_._peg_._1662 and 1613_._134_._peg_._1663 and 1613_._134_._peg_._1904 and 1613_._134_._peg_._393 | -
rxn02936_c: 3-Phospho-D-erythronate hydro-lyase | 3-Phospho-D-erythronate <=> H2O + Phosphoenol-4-deoxy-3-tetrulosonate | cytosol | 4.2.1.11 | 1613_._134_._peg_._1538 | -
rxn02584_c: N-Methylhexanamide amidohydrolase | H2O + N-Methylhexanamide <=> Methanamine + Hexanoate | cytosol | 3.5.1.39 | 1613_._134_._peg_._81 | -
rxn02379_c: alpha-D-Hexose 1-phosphate 1,6-phosphomutase | alpha-D-Hexose 1-phosphate <=> alpha-D-Hexose 6-phosphate | cytosol | 5.4.2.2 | 1613_._134_._peg_._1176 | -
rxn10321_c: isotetradecanoyl-lipoteichoic acid synthesis (n=24), unlinked, D-alanine substituted | 24 ATP + 24 D-Alanine + Isotetradecanoyllipoteichoic acid (n=24), linked, unsubstituted => 24 PPi + 24 AMP + 48 H+ + Isotetradecanoyllipoteichoic acid (n=24), linked, D-alanine substituted | cytosol | - | 1613_._134_._peg_._1140 | -
rxn12643_c: aminopeptidase | H2O + Ala-Leu => L-Alanine + L-Leucine | cytosol | 3.4.13.18 | 1613_._134_._peg_._1353 or 1613_._134_._peg_._421 | -
rxn05872_c: Secondary_alcohol:NAD+ oxidoreductase | NAD + Secondary alcohol <=> NADH + H+ + Ketone | cytosol | 1.1.1.1 | 1613_._134_._peg_._1303 or 1613_._134_._peg_._1404 or 1613_._134_._peg_._1702 or 1613_._134_._peg_._256 or 1613_._134_._peg_._666 | -
rxn10299_c: myristoyl-lipoteichoic acid synthesis (n=24), linked, glucose substituted | 24 UDP-glucose + Myristoyllipoteichoic acid (n=24), linked, unsubstituted <=> 24 UDP + Myristoyllipoteichoic acid (n=24), linked, glucose substituted | cytosol | 2.4.1.52 | 1613_._134_._peg_._1148 or 1613_._134_._peg_._1149 | -
rxn13782_c: Protein biosynthesis | => Protein biosynthesis | cytosol | - | (1613_._134_._peg_._1641 or 1613_._134_._peg_._789) and (1613_._134_._peg_._1690 or 1613_._134_._peg_._438) and 1613_._134_._peg_._105 and 1613_._134_._peg_._1050 and 1613_._134_._peg_._1051 and 1613_._134_._peg_._1081 and 1613_._134_._peg_._1130 and 1613_._134_._peg_._1131 and 1613_._134_._peg_._1132 and 1613_._134_._peg_._1192 and 1613_._134_._peg_._1194 and 1613_._134_._peg_._1196 and 1613_._134_._peg_._1204 and 1613_._134_._peg_._1218 and 1613_._134_._peg_._130 and 1613_._134_._peg_._1466 and 1613_._134_._peg_._1471 and 1613_._134_._peg_._1621 and 1613_._134_._peg_._1622 and 1613_._134_._peg_._1627 and 1613_._134_._peg_._1629 and 1613_._134_._peg_._1630 and 1613_._134_._peg_._1631 and 1613_._134_._peg_._1635 and 1613_._134_._peg_._1636 and 1613_._134_._peg_._1637 and 1613_._134_._peg_._1638 and 1613_._134_._peg_._1639 and 1613_._134_._peg_._1640 and 1613_._134_._peg_._1642 and 1613_._134_._peg_._1643 and 1613_._134_._peg_._1644 and 1613_._134_._peg_._1645 and 1613_._134_._peg_._1646 and 1613_._134_._peg_._1647 and 1613_._134_._peg_._1648 and 1613_._134_._peg_._1649 and 1613_._134_._peg_._1650 and 1613_._134_._peg_._1651 and 1613_._134_._peg_._1652 and 1613_._134_._peg_._1653 and 1613_._134_._peg_._1654 and 1613_._134_._peg_._1655 and 1613_._134_._peg_._1657 and 1613_._134_._peg_._1658 and 1613_._134_._peg_._1684 and 1613_._134_._peg_._1686 and 1613_._134_._peg_._1694 and 1613_._134_._peg_._1696 and 1613_._134_._peg_._1782 and 1613_._134_._peg_._1800 and 1613_._134_._peg_._1891 and 1613_._134_._peg_._1892 and 1613_._134_._peg_._1894 and 1613_._134_._peg_._1901 and 1613_._134_._peg_._1902 and 1613_._134_._peg_._355 and 1613_._134_._peg_._374 and 1613_._134_._peg_._379 and 1613_._134_._peg_._399 and 1613_._134_._peg_._406 and 1613_._134_._peg_._422 and 1613_._134_._peg_._424 and 1613_._134_._peg_._443 and 1613_._134_._peg_._444 and 1613_._134_._peg_._454 and 1613_._134_._peg_._466 and 1613_._134_._peg_._467 and 1613_._134_._peg_._490 and 1613_._134_._peg_._70 and 1613_._134_._peg_._735 and 1613_._134_._peg_._736 and 1613_._134_._peg_._737 and 1613_._134_._peg_._94 and 1613_._134_._peg_._990 | -
rxn06752_c: rxn06752 | H2O + GM2 <=> Neu5Ac + GA2 | cytosol | 3.2.1.18 | 1613_._134_._peg_._347 or 1613_._134_._peg_._348 or 1613_._134_._peg_._935 or 1613_._134_._peg_._936 | -
rxn06394_c: rxn06394 | Neu5Ac + LacCer <=> H2O + GM3 | cytosol | 3.2.1.18 | 1613_._134_._peg_._347 or 1613_._134_._peg_._348 or 1613_._134_._peg_._935 or 1613_._134_._peg_._936 | -
rxn03467_c: rxn03467 | H2O + GT1b <=> Neu5Ac + GD1b | cytosol | 3.2.1.18 | 1613_._134_._peg_._347 or 1613_._134_._peg_._348 or 1613_._134_._peg_._935 or 1613_._134_._peg_._936 | -
rxn06760_c: rxn06760 | Neu5Ac + GM1 <=> H2O + GD1a | cytosol | 3.2.1.18 | 1613_._134_._peg_._347 or 1613_._134_._peg_._348 or 1613_._134_._peg_._935 or 1613_._134_._peg_._936 | -
rxn03185_c: rxn03185 | CMP-N-acetylneuraminate + GD1a <=> CMP + H+ + GT1b | cytosol | 2.4.99.8 | 1613_._134_._peg_._415 | -
rxn06759_c: rxn06759 | CMP-N-acetylneuraminate + GM1 <=> CMP + H+ + GD1b | cytosol | 2.4.99.8 | 1613_._134_._peg_._415 | -
rxn10258_c: isohexadecanoyl-Diacylglycerol kinase | ATP + 1,2-Diisohexadecanoyl-sn-glycerol <=> ADP + 1,2-diisohexadecanoyl-sn-glycerol 3-phosphate | cytosol | 2.7.1.107 | 1613_._134_._peg_._1898 | -
rxn10225_c: isohexadecanoyl-phosphatidate cytidylyltransferase | CTP + 1,2-diisohexadecanoyl-sn-glycerol 3-phosphate <=> PPi + H+ + CDP-1,2-diisohexadecanoylglycerol | cytosol | 2.7.7.41 | 1613_._134_._peg_._125 | -
rxn10316_c: palmitoyl-lipoteichoic acid synthesis (n=24), unlinked, D-alanine substituted | 24 ATP + 24 D-Alanine + Palmitoyllipoteichoic acid (n=24), linked, unsubstituted => 24 PPi + 24 AMP + 48 H+ + Palmitoyllipoteichoic acid (n=24), linked, D-alanine substituted | cytosol | - | 1613_._134_._peg_._1140 | -
rxn10324_c: isohexadecanoyl-lipoteichoic acid synthesis (n=24), unlinked, D-alanine substituted | 24 ATP + 24 D-Alanine + Isohexadecanoyllipoteichoic acid (n=24), linked, unsubstituted => 24 PPi + 24 AMP + 48 H+ + Isohexadecanoyllipoteichoic acid (n=24), linked, D-alanine substituted | cytosol | - | 1613_._134_._peg_._1140 | -
rxn09989_c: Maltodextrin glucosidase (dextrin) | 5 H2O + Dextrin => 6 D-Glucose | cytosol | - | 1613_._134_._peg_._1285 or 1613_._134_._peg_._1299 | -
rxn10305_c: anteisopentadecanoyl-lipoteichoic acid synthesis (n=24), linked, glucose substituted | 24 UDP-glucose + Anteisopentadecanoyllipoteichoic acid (n=24), linked, unsubstituted <=> 24 UDP + Anteisopentadecanoyllipoteichoic acid (n=24), linked, glucose substituted | cytosol | 2.4.1.52 | 1613_._134_._peg_._1148 or 1613_._134_._peg_._1149 | -
rxn02737_c: UDPglucosamine 4-epimerase | UDP-glucosamine <=> UDP-galactosamine | cytosol | 5.1.3.16 | 1613_._134_._peg_._1111 or 1613_._134_._peg_._1722 | -
rxn00265_c: citrate oxaloacetate-lyase (forming acetate from the pro-S carboxymethyl group of citrate) | Citrate <=> Acetate + Oxaloacetate | cytosol | 4.1.3.6 | 1613_._134_._peg_._630 | -
rxn01754_c: ATP:erythritol 4-phosphotransferase | ATP + Phycite <=> ADP + D-Erythritol 4-phosphate | cytosol | 2.7.1.27 | 1613_._134_._peg_._783 | -
rxn05460_c: 3-Oxooctodecanoyl-ACP:malonyl-[acyl-carrier-protein] C-acyltransferase (decarboxylating) | hexadecanoyl-acp + Malonyl-acyl-carrierprotein- => CO2 + ACP + 3-Oxooctodecanoyl-ACP | cytosol | 2.3.1.0 | 1613_._134_._peg_._1738 and 1613_._134_._peg_._1742 | -
rxn04132_c: rxn04132 | H2O + 5-Hydroxyisourate => CO2 + H+ + (R)-Allantoin | cytosol | - | - | -
rxn08793_c: L-Lactate dehydrogenase (menaquinone) | L-Lactate + Menaquinone 8 => Pyruvate + Menaquinol 8 | cytosol | 1.1.2.3 | 1613_._134_._peg_._1073 or 1613_._134_._peg_._1860 or 1613_._134_._peg_._817 | -
rxn02576_c: ATP:viomycin O-phosphotransferase | ATP + Viomycin <=> ADP + H+ + O-Phosphoviomycin | cytosol | 2.7.1.103 | 1613_._134_._peg_._1898 | -
rxn10257_c: anteisopentadecanoyl-Diacylglycerol kinase | ATP + 1,2-Dianteisopentadecanoyl-sn-glycerol <=> ADP + 1,2-dianteisopentadecanoyl-sn-glycerol 3-phosphate | cytosol | 2.7.1.107 | 1613_._134_._peg_._1898 | -
rxn10224_c: anteisopentadecanoyl-phosphatidate cytidylyltransferase | CTP + 1,2-dianteisopentadecanoyl-sn-glycerol 3-phosphate <=> PPi + H+ + CDP-1,2-dianteisopentadecanoylglycerol | cytosol | 2.7.7.41 | 1613_._134_._peg_._125 | -
rxn10323_c: anteisopentadecanoyl-lipoteichoic acid synthesis (n=24), unlinked, D-alanine substituted | 24 ATP + 24 D-Alanine + Anteisopentadecanoyllipoteichoic acid (n=24), linked, unsubstituted => 24 PPi + 24 AMP + 47 H+ + Anteisopentadecanoyllipoteichoic acid (n=24), linked, D-alanine substituted | cytosol | - | 1613_._134_._peg_._1140 | -
rxn06197_c: ATP:protein-L-histidine N(pi)-phosphotransferase | ATP + Protein histidine <=> ADP + H+ + Protein N-pros-phosphohistidine | cytosol | 2.7.13.1 | 1613_._134_._peg_._21 | -
rxn03380_c: L-Serine hydro-lyase (adding homocysteine) | L-Serine + Selenohomocysteine <=> H2O + Selenocystathionine | cytosol | 4.2.1.22 | 1613_._134_._peg_._1397 | -
rxn10303_c: isotetradecanoyl-lipoteichoic acid synthesis (n=24), linked, glucose substituted | 24 UDP-glucose + Isotetradecanoyllipoteichoic acid (n=24), linked, unsubstituted <=> 24 UDP + Isotetradecanoyllipoteichoic acid (n=24), linked, glucose substituted | cytosol | 2.4.1.52 | 1613_._134_._peg_._1148 or 1613_._134_._peg_._1149 | -
rxn06750_c: rxn06750 | CMP-N-acetylneuraminate + GM2 <=> CMP + H+ + GD2 | cytosol | 2.4.99.8 | 1613_._134_._peg_._415 | -
rxn11932_c: Nitrous-oxide:(acceptor) oxidoreductase (NO-forming) | Quinol + 2 NO <=> H2O + Chinone + Nitrous oxide | cytosol | 1.7.99.7 | 1613_._134_._peg_._631 | -
rxn05445_c: 4-methyl-trans-pent-2-enoyl-ACP:NAD+ oxidoreductase (A-specific) | NADH + H+ + 4-methyl-trans-pent-2-enoyl-ACP => NAD + 4-methyl-pentanoyl-ACP | cytosol | 1.3.1.0 | 1613_._134_._peg_._1748 | -
rxn05413_c: 4-methyl-pentanoyl-ACP:malonyl-[acyl-carrier-protein] C-acyltransferase (decarboxylating) | Malonyl-acyl-carrierprotein- + 4-methyl-pentanoyl-ACP => CO2 + ACP + 6-methyl-3-oxo-heptanoyl-ACP | cytosol | 2.3.1.0 | 1613_._134_._peg_._1738 and 1613_._134_._peg_._1742 | -
rxn05449_c: 12-methyl-trans-tridec-2-enoyl-ACP:NAD+ oxidoreductase (A-specific) | NADH + H+ + 12-methyl-trans-tridec-2-enoyl-ACP => NAD + 12-methyl-tridecanoyl-ACP | cytosol | 1.3.1.0 | 1613_._134_._peg_._1748 | -
rxn05429_c: 12-methyl-tridecanoyl-ACP:malonyl-[acyl-carrier-protein] C-acyltransferase (decarboxylating) | Malonyl-acyl-carrierprotein- + 12-methyl-tridecanoyl-ACP => CO2 + ACP + 14-methyl-3-oxo-pentadecanoyl-ACP | cytosol | 2.3.1.0 | 1613_._134_._peg_._1738 and 1613_._134_._peg_._1742 | -
rxn06870_c: [Protein]-L-serine epimerase | Protein serine <=> [Protein]-D-serine | cytosol | 5.1.1.16 | 1613_._134_._peg_._42 | -
rxn06728_c: CMP-N-acetylneuraminate:alpha-N-acetylneuraminyl-2,3-beta-D-galactoside alpha-2,8-N-acetylneuraminyltransferase | CMP-N-acetylneuraminate + alpha-N-Acetylneuraminyl-2,3-beta-D-galactosyl-R <=> CMP + H+ + alpha-N-Acetylneuraminyl-2,8-alpha-N-acetylneuraminyl-2,3-beta-D- galactosyl-R | cytosol | 2.4.99.8 | 1613_._134_._peg_._415 | -
rxn10306_c: isohexadecanoyl-lipoteichoic acid synthesis (n=24), linked, glucose substituted | 24 UDP-glucose + Isohexadecanoyllipoteichoic acid (n=24), linked, unsubstituted <=> 24 UDP + Isohexadecanoyllipoteichoic acid (n=24), linked, glucose substituted | cytosol | 2.4.1.52 | 1613_._134_._peg_._1148 or 1613_._134_._peg_._1149 | -
rxn02391_c: Lysolecithin 2,3-acylmutase | 3-Lysolecithin <=> 2-Lysolecithin | cytosol | 5.4.1.1 | 1613_._134_._peg_._317 | -
rxn01480_c: 3-Hydroxy-2-methylpropanoate:NAD+ oxidoreductase | NAD + 3-Hydroxyisobutyrate <=> NADH + H+ + 3-Oxo-2-methylpropanoate | cytosol | 1.1.1.31 | 1613_._134_._peg_._1373 | -
rxn01241_c: Dihydrolipoamide:NAD+ oxidoreductase | NAD + Dihydrolipoamide <=> NADH + H+ + Lipoamide | cytosol | 1.8.1.4 | 1613_._134_._peg_._798 | -
rxn01243_c: 2-oxoglutarate:[dihydrolipoyllysine-residue succinyltransferase]-lipoyllysine 2-oxidoreductase (decarboxylating, acceptor-succinylating) | 2-Oxoglutarate + H+ + Lipoamide <=> CO2 + S-Succinyldihydrolipoamide | cytosol | 1.2.4.2 | 1613_._134_._peg_._969 | -
rxn08294_c: diacylglycerol kinase (n-C12:0) | ATP + 1,2-Diacyl-sn-glycerol didodecanoyl <=> ADP + 1,2-didodecanoyl-sn-glycerol 3-phosphate | cytosol | 2.7.1.107 | 1613_._134_._peg_._1898 | -
rxn08306_c: CDP-diacylglycerol synthetase (n-C12:0) | CTP + 1,2-didodecanoyl-sn-glycerol 3-phosphate <=> PPi + H+ + CDP-1,2-didodecanoylglycerol | cytosol | 2.7.7.41 | 1613_._134_._peg_._125 | -
rxn05447_c: 8-methyl-trans-non-2-enoyl-ACP:NAD+ oxidoreductase (A-specific) | NADH + H+ + 8-methyl-trans-non-2-enoyl-ACP => NAD + 8-methyl-nonanoyl-ACP | cytosol | 1.3.1.0 | 1613_._134_._peg_._1748 | -
rxn05421_c: 8-methyl-nonanoyl-ACP:malonyl-[acyl-carrier-protein] C-acyltransferase (decarboxylating) | Malonyl-acyl-carrierprotein- + 8-methyl-nonanoyl-ACP => CO2 + ACP + 10-methyl-3-oxo-undecanoyl-ACP | cytosol | 2.3.1.0 | 1613_._134_._peg_._1738 and 1613_._134_._peg_._1742 | -
rxn03409_c: Undecaprenyl-diphospho-N-acetylmuramoyl-(N-acetylglucosamine)- | ATP + NH3 + Undecaprenyl-diphospho-N-acetylmuramoyl--N-acetylglucosamine-L-ala-D-glu-meso-2-6-diaminopimeloyl-D-ala-D-ala => ADP + Phosphate + H+ + Undecaprenyl-diphospho-N-acetylmuramoyl-(N-acetylglucosamine)-L-alanyl-D-glutaminyl-meso-2,6-diaminopimeloyl-D-alanyl-D-alanine | cytosol | 6.3.1.2 | 1613_._134_._peg_._430 | -
rxn10052_c: adenylate kinase (Inorganic triphosphate) | AMP + Triphosphate <=> ADP + PPi | cytosol | - | 1613_._134_._peg_._1633 | -
rxn04133_c: rxn04133 | H2O + 5-Hydroxyisourate => CO2 + H+ + Allantoin | cytosol | - | - | -
rxn01748_c: Allantoin amidohydrolase | H2O + Allantoin <=> Allantoate | cytosol | 3.5.2.5 | 1613_._134_._peg_._49 | -
rxn01819_c: Nomega,Nomega'-dimethyl-L-arginine dimethylamidohydrolase | H2O + NG,NG-Dimethyl-L-arginine => Citrulline + (CH3)2NH | cytosol | 3.5.3.18 | 1613_._134_._peg_._1324 | -
rxn00231_c: Acetamide amidohydrolase | H2O + Acetamide => NH3 + Acetate | cytosol | 3.5.1.4 | 1613_._134_._peg_._1769 | -
rxn09296_c: hydrogen peroxide reductase (thioredoxin) | H2O2 + trdrd => 2 H2O + trdox | cytosol | 1.11.1.- | Thioredoxin or Thioredoxin or Thioredoxin | -
rxn05464_c: trans-Octodec-2-enoyl-ACP:NAD+ oxidoreductase (A-specific) | NADH + H+ + trans-Octodec-2-enoyl-ACP => NAD + Octodecanoyl-ACP | cytosol | 1.3.1.0 | 1613_._134_._peg_._1748 | -
rxn10255_c: isotetradecanoyl-Diacylglycerol kinase | ATP + 1,2-Diisotetradecanoyl-sn-glycerol <=> ADP + 1,2-diisotetradecanoyl-sn-glycerol 3-phosphate | cytosol | 2.7.1.107 | 1613_._134_._peg_._1898 | -
rxn10222_c: isotetradecanoyl-phosphatidate cytidylyltransferase | CTP + 1,2-diisotetradecanoyl-sn-glycerol 3-phosphate <=> PPi + H+ + CDP-1,2-diisotetradecanoylglycerol | cytosol | 2.7.7.41 | 1613_._134_._peg_._125 | -
rxn06517_c: S-Alkyl-L-cysteine S-oxide alkyl-sulfenate-lyase | S-Alkyl-L-cysteine S-oxide <=> Dehydroalanine + Alkyl sulfenate | cytosol | 4.4.1.4 | 1613_._134_._peg_._1869 | -
rxn08295_c: diacylglycerol kinase (n-C14:0) | ATP + 1,2-Diacyl-sn-glycerol ditetradecanoyl <=> ADP + 1,2-ditetradecanoyl-sn-glycerol 3-phosphate | cytosol | 2.7.1.107 | 1613_._134_._peg_._1898 | -
rxn08307_c: CDP-diacylglycerol synthetase (n-C14:0) | CTP + 1,2-ditetradecanoyl-sn-glycerol 3-phosphate <=> PPi + H+ + CDP-1,2-ditetradecanoylglycerol | cytosol | 2.7.7.41 | 1613_._134_._peg_._125 | -
rxn00905_c: 2-dehydropantoate formaldehyde-lyase (3-methyl-2-oxobutanoate-forming) | 2-Dehydropantoate <=> Formaldehyde + 3-Methyl-2-oxobutanoate | cytosol | 2.1.2.11, 4.1.2.12 | 1613_._134_._peg_._268 | -
rxn03618_c: formaldehyde:NAD+ oxidoreductase (mycothiol-formylating) | NAD + Formaldehyde + Mycothiol <=> NADH + H+ + S-Formylmycothiol | cytosol | 1.2.1.-, 1.2.1.66 | 1613_._134_._peg_._516 | -
rxn08298_c: diacylglycerol kinase (n-C16:1) | ATP + 1,2-Diacyl-sn-glycerol dihexadec-9-enoyl <=> ADP + 1,2-dihexadec-9-enoyl-sn-glycerol 3-phosphate | cytosol | 2.7.1.107 | 1613_._134_._peg_._1898 | -
rxn08310_c: CDP-diacylglycerol synthetase (n-C16:1) | CTP + 1,2-dihexadec-9-enoyl-sn-glycerol 3-phosphate <=> PPi + H+ + CDP-1,2-dihexadec-9-enoylglycerol | cytosol | 2.7.7.41 | 1613_._134_._peg_._125 | -
rxn10197_c: TECA4S | H2O + 30 UDP-glucose + 30 UDP-N-acetyl-D-galactosamine => 30 UDP + 30 H+ + 30 UMP + tcam | cytosol | - | - | -
rxn08850_c: Lysophospholipase L2 (2-acylglycerophosphoglycerol, n-C18:0) | H+ + ocdca + Glycerophosphoglycerol => H2O + 2-Acyl-sn-glycero-3-phosphoglycerol octadecanoyl | cytosol | 3.1.1.5 | - | -
rxn09142_c: Phospholipase A1 (phosphatidylglycerol, n-C18:0) (periplasm) | H+ + ocdca + 2-Acyl-sn-glycero-3-phosphoglycerol octadecanoyl => H2O + Phosphatidylglycerol dioctadecanoyl | cytosol | 3.1.1.32 | - | -
rxn10336_c: stearoyl-cardiolipin synthase | 2 Phosphatidylglycerol dioctadecanoyl => Glycerol + Stearoylcardiolipin (B. subtilis) | cytosol | - | - | -
rxn10284_c: anteisoheptadecanoyl-UDP-glucosyltransferase (monoglucosyl) | UDP-glucose + 1,2-Dianteisoheptadecanoyl-sn-glycerol => UDP + Monoglucosyl-1,2 dianteisoheptadecanoylglycerol | cytosol | - | - | -
rxn10275_c: anteisoheptadecanoyl-UDP-glucosyltransferase (diglucosyl) | UDP-glucose + Monoglucosyl-1,2 dianteisoheptadecanoylglycerol => UDP + Diglucosyl-1,2 dianteisoheptadecanoylglycerol | cytosol | - | - | -
rxn10293_c: anteisoheptadecanoyl-lipoteichoic acid synthesis (n=24), linked, unsubstituted | 24 CDPglycerol + Diglucosyl-1,2 dianteisoheptadecanoylglycerol => 24 CMP + 24 H+ + Anteisoheptadecanoyllipoteichoic acid (n=24), linked, unsubstituted | cytosol | 2.7.8.12 | - | -
rxn10302_c: anteisoheptadecanoyl-lipoteichoic acid synthesis (n=24), linked, glucose substituted | 24 UDP-glucose + Anteisoheptadecanoyllipoteichoic acid (n=24), linked, unsubstituted <=> 24 UDP + Anteisoheptadecanoyllipoteichoic acid (n=24), linked, glucose substituted | cytosol | 2.4.1.52 | 1613_._134_._peg_._1148 or 1613_._134_._peg_._1149 | -
rxn10320_c: anteisoheptadecanoyl-lipoteichoic acid synthesis (n=24), unlinked, D-alanine substituted | 24 ATP + 24 D-Alanine + Anteisoheptadecanoyllipoteichoic acid (n=24), linked, unsubstituted => 24 PPi + 24 AMP + 48 H+ + Anteisoheptadecanoyllipoteichoic acid (n=24), linked, D-alanine substituted | cytosol | - | 1613_._134_._peg_._1140 | -
rxn10311_c: anteisoheptadecanoyl-lipoteichoic acid synthesis (n=24), linked, N-acetylglucosamine substituted | 24 UDP-N-acetylglucosamine + Anteisoheptadecanoyllipoteichoic acid (n=24), linked, unsubstituted => 24 UDP + Anteisoheptadecanoyllipoteichoic acid (n=24), linked, N-acetyl-D-glucosamine | cytosol | 2.7.8.- | - | -
rxn10283_c: isoheptadecanoyl-UDP-glucosyltransferase (monoglucosyl) | UDP-glucose + 1,2-Diisoheptadecanoyl-sn-glycerol => UDP + Monoglucosyl-1,2 diisoheptadecanoylglycerol | cytosol | - | - | -
rxn10274_c: isoheptadecanoyl-UDP-glucosyltransferase (diglucosyl) | UDP-glucose + Monoglucosyl-1,2 diisoheptadecanoylglycerol => UDP + Diglucosyl-1,2 diisoheptadecanoylglycerol | cytosol | - | - | -
rxn10292_c: isoheptadecanoyl-lipoteichoic acid synthesis (n=24), linked, unsubstituted | 24 CDPglycerol + Diglucosyl-1,2 diisoheptadecanoylglycerol => 24 CMP + 24 H+ + Isoheptadecanoyllipoteichoic acid (n=24), linked, unsubstituted | cytosol | 2.7.8.12 | - | -
rxn10301_c: isoheptadecanoyl-lipoteichoic acid synthesis (n=24), linked, glucose substituted | 24 UDP-glucose + Isoheptadecanoyllipoteichoic acid (n=24), linked, unsubstituted <=> 24 UDP + Isoheptadecanoyllipoteichoic acid (n=24), linked, glucose substituted | cytosol | 2.4.1.52 | 1613_._134_._peg_._1148 or 1613_._134_._peg_._1149 | -
rxn10319_c: isoheptadecanoyl-lipoteichoic acid synthesis (n=24), unlinked, D-alanine substituted | 24 ATP + 24 D-Alanine + Isoheptadecanoyllipoteichoic acid (n=24), linked, unsubstituted => 24 PPi + 24 AMP + 48 H+ + Isoheptadecanoyllipoteichoic acid (n=24), linked, D-alanine substituted | cytosol | - | 1613_._134_._peg_._1140 | -
rxn10310_c: isoheptadecanoyl-lipoteichoic acid synthesis (n=24), linked, N-acetylglucosamine substituted | 24 UDP-N-acetylglucosamine + Isoheptadecanoyllipoteichoic acid (n=24), linked, unsubstituted => 24 UDP + Isoheptadecanoyllipoteichoic acid (n=24), linked, N-acetyl-D-glucosamine | cytosol | 2.7.8.- | - | -
rxn10282_c: stearoyl-UDP-glucosyltransferase (monoglucosyl) | UDP-glucose + 1,2-Diacyl-sn-glycerol dioctadecanoyl => UDP + Monoglucosyl-1,2 distearoylglycerol | cytosol | - | - | -
rxn10273_c: stearoyl-UDP-glucosyltransferase (diglucosyl) | UDP-glucose + Monoglucosyl-1,2 distearoylglycerol => UDP + Diglucosyl-1,2 distearoylglycerol | cytosol | - | - | -
rxn10291_c: stearoyl-lipoteichoic acid synthesis (n=24), linked, unsubstituted | 24 CDPglycerol + Diglucosyl-1,2 distearoylglycerol => 24 CMP + 24 H+ + Stearoyllipoteichoic acid (n=24), linked, unsubstituted | cytosol | 2.7.8.12 | - | -
rxn10300_c: stearoyl-lipoteichoic acid synthesis (n=24), linked, glucose substituted | 24 UDP-glucose + Stearoyllipoteichoic acid (n=24), linked, unsubstituted <=> 24 UDP + Stearoyllipoteichoic acid (n=24), linked, glucose substituted | cytosol | 2.4.1.52 | 1613_._134_._peg_._1148 or 1613_._134_._peg_._1149 | -
rxn10318_c: stearoyl-lipoteichoic acid synthesis (n=24), unlinked, D-alanine substituted | 24 ATP + 24 D-Alanine + Stearoyllipoteichoic acid (n=24), linked, unsubstituted => 24 PPi + 24 AMP + 48 H+ + Stearoyllipoteichoic acid (n=24), linked, D-alanine substituted | cytosol | - | 1613_._134_._peg_._1140 | -
rxn10309_c: stearoyl-lipoteichoic acid synthesis (n=24), linked, N-acetylglucosamine substituted | 24 UDP-N-acetylglucosamine + Stearoyllipoteichoic acid (n=24), linked, unsubstituted => 24 UDP + Stearoyllipoteichoic acid (n=24), linked, N-acetyl-D-glucosamine | cytosol | 2.7.8.- | - | -
rxn12224_c: 2-octaprenyl-6-methoxyphenol hydroxylase | O2 + 2-Octaprenyl-6-methoxyphenol => H2O + 2-Octaprenyl-6-methoxy-1,4-benzoquinone | cytosol | - | - | -
rxn08843_c: Lysophospholipase L2 (2-acylglycerophosphoethanolamine, n-C18:0) | H+ + Glycerophosphoethanolamine + ocdca => H2O + 2-Acyl-sn-glycero-3-phosphoethanolamine (n-C18:0) | cytosol | 3.1.1.5 | - | -
rxn09135_c: Phospholipase A1 (phosphatidylethanolamine, n-C18:0) (periplasm) | H+ + ocdca + 2-Acyl-sn-glycero-3-phosphoethanolamine (n-C18:0) => H2O + phosphatidylethanolamine dioctadecanoyl | cytosol | 3.1.1.32 | - | -
rxn03891_c: trans-hexaprenyltranstransferase | Isopentenyldiphosphate + all-trans-Hexaprenyl diphosphate => PPi + H+ + all-trans-Heptaprenyl diphosphate | cytosol | 2.5.1.-, 2.5.1.30 | - | -
rxn12008_c: rxn12008 | Isopentenyldiphosphate + all-trans-Heptaprenyl diphosphate => PPi + H+ + Farnesylfarnesylgeraniol | cytosol | 2.5.1.- | - | -
rxn12225_c: 2-octaprenylphenol hydroxylase | O2 + 2 2-Octaprenylphenol => 2 2-Octaprenyl-6-hydroxyphenol | cytosol | - | - | -
rxn02268_c: (S)-2-methylbutanoyl-CoA:oxygen 2,3-oxidoreductase | 2 H2O + 2 Tiglyl-CoA => O2 + 2 2-Methylbutyryl-CoA | cytosol | 1.3.99.2 | - | -
rxn10192_c: CDP-glycerol:poly(glycerophosphate) glycerophosphotransferase | 45 CDPglycerol + N-Acetyl-beta-D-mannosaminyl-1,4-N-acetyl-D- glucosaminyldiphosphoundecaprenol => 45 CMP + 45 H+ + Prenol-45n teichoic acid | cytosol | 2.7.8.12 | - | -
rxn10193_c: Poly(glycerol-phosphate) alpha-glucosyltransferase | 45 UDP-glucose + Prenol-45n teichoic acid <=> 45 UDP + Prenol-45n teichoic acid-glucose substituted | cytosol | 2.4.1.52 | 1613_._134_._peg_._1148 or 1613_._134_._peg_._1149 | -
rxn10191_c: D-alanine-poly(phosphoribitol) ligase | 45 ATP + 45 D-Alanine + Prenol-45n teichoic acid => 45 PPi + 45 AMP + 90 H+ + Prenol-45n teichoic acid-alanine substituted | cytosol | 6.1.1.13 | 1613_._134_._peg_._1137 and 1613_._134_._peg_._1138 and 1613_._134_._peg_._1140 | -
rxn00953_c: L-Serine hydro-lyase (adding homocysteine) | L-Serine + Homocysteine <=> H2O + Cystathionine | cytosol | 4.2.1.22 | 1613_._134_._peg_._1397 or 1613_._134_._peg_._1397 | -
rxn00950_c: Cystathionine L-homocysteine-lyase (deaminating) | H2O + Cystathionine => NH3 + Pyruvate + Homocysteine | cytosol | 4.4.1.8 | 1613_._134_._peg_._1869 | -
rxn06672_c: biotin-carboxyl-carrier-protein:carbon-dioxide ligase (ADP-forming) | ATP + H2CO3 + Holo-[carboxylase] <=> ADP + Phosphate + H+ + Carboxybiotin-carboxyl-carrier protein | cytosol | 6.3.4.14 | (1613_._134_._peg_._1743 or 1613_._134_._peg_._672) and (1613_._134_._peg_._1745 or 1613_._134_._peg_._671) and 1613_._134_._peg_._1750 | -
rxn06673_c: Acetyl-CoA:carbon-dioxide ligase (ADP-forming) | Acetyl-CoA + Carboxybiotin-carboxyl-carrier protein => Malonyl-CoA + Holo-[carboxylase] | cytosol | 6.4.1.2 | 1613_._134_._peg_._1746 and 1613_._134_._peg_._1747 | -
rxn06372_c: S-Adenosyl-L-methionine:unsaturated-phospholipid methyltransferase (methenylating) | S-Adenosyl-L-methionine + Phospholipid olefinic fatty acid <=> S-Adenosyl-homocysteine + H+ + Phospholipid methylene fatty acid | cytosol | 2.1.1.16 | 1613_._134_._peg_._210 | -
rxn13661_c: S-adenosylmethione:2-demthylmenaquinone methyltransferase (menaquinone 7) | S-Adenosyl-homocysteine + H+ + Menaquinone 7 => S-Adenosyl-L-methionine + 2dmmq7 | cytosol | - | - | -
rxn05267_c: 1,4-dihydroxy-2-naphthoate octaprenyltransferase | NADH + CO2 + PPi + H+ + 2dmmq7 => NAD + 1-4-Dihydroxy-2-naphthoate + all-trans-Heptaprenyl diphosphate | cytosol | - | - | -